Glycerolipid metabolism in Homo sapiens
Subsystem of blankName (saracardoso/Metabolic_Models), a genome-scale metabolic model of Homo sapiens. It holds 74 reactions and 66 genes.

1. MAR00453, EC 1.1.1.1, 1.1.1.2, 1.1.1.21, 1.1.1.72
   glyceraldehyde + H+ + NADPH <-> glycerol + NADP+  (cytosol)
   Genes: AKR1B1 or AKR1A1 or ADH6 or ADH1A or ADH7 or ADH1B or ADH5 or AKR1B10 or ADH4 or ADH1C
   Evidence: PMID 11716357, 6753936, 6815419, 8916913, 9693960
   KEGG R01041; MetaNetX MNXR95711

2. MAR00456, EC 1.2.1.3
   glyceraldehyde + H2O + NAD+ -> glycerate + 2 H+ + NADH  (cytosol)
   Genes: ALDH3A2 or ALDH2 or ALDH1B1 or ALDH9A1 or ALDH7A1
   Evidence: PMID 12705826, 170276, 6189823, 6285247, 8155713
   KEGG R01752; MetaNetX MNXR100310 Closed in the default model.

3. MAR00458, EC 1.1.1.1, 1.1.1.2, 1.1.1.21, 1.1.1.72
   glycerol + NADP+ -> glyceraldehyde + H+ + NADPH  (mitochondria)
   Genes: AKR1B1 or AKR1A1 or ADH6 or ADH1A or ADH7 or ADH1B or ADH5 or AKR1B10 or ADH4 or ADH1C
   Evidence: PMID 11716357, 6753936, 6815419, 8916913, 9693960
   KEGG R01041; MetaNetX MNXR95711

4. MAR00459, EC 1.2.1.3
   glyceraldehyde + H2O + NAD+ -> glycerate + 2 H+ + NADH  (mitochondria)
   Genes: ALDH3A2 or ALDH2 or ALDH1B1 or ALDH9A1 or ALDH7A1
   Evidence: PMID 12705826, 170276, 6189823, 6285247, 8155713
   KEGG R01752; MetaNetX MNXR100310

5. MAR00486, EC 2.3.1.15
   lauroyl-CoA + sn-glycerol-3-phosphate -> 1-acylglycerol-3P-laur + CoA  (cytosol)
   Genes: GPAM or GPAT3 or GPAT4 or GPAT2
   Evidence: PMID 12573444, 17170135, 17389595

6. MAR00487, EC 2.3.1.15
   sn-glycerol-3-phosphate + tridecanoyl-CoA -> 1-acylglycerol-3P-tridec + CoA  (cytosol)
   Genes: GPAM or GPAT3 or GPAT4 or GPAT2
   Evidence: PMID 12573444, 17170135, 17389595

7. MAR00488, EC 2.3.1.15
   myristoyl-CoA + sn-glycerol-3-phosphate -> 1-acylglycerol-3P-myrist + CoA  (cytosol)
   Genes: GPAM or GPAT3 or GPAT4 or GPAT2
   Evidence: PMID 12573444, 17170135, 17389595

8. MAR00489, EC 2.3.1.15
   (9E)-tetradecenoyl-CoA + sn-glycerol-3-phosphate -> 1-acylglycerol-3P-9-tetrade + CoA  (cytosol)
   Genes: GPAM or GPAT3 or GPAT4 or GPAT2
   Evidence: PMID 12573444, 17170135, 17389595

9. MAR00490, EC 2.3.1.15
   (7Z)-tetradecenoyl-CoA + sn-glycerol-3-phosphate -> 1-acylglycerol-3P-7-tetrade + CoA  (cytosol)
   Genes: GPAM or GPAT3 or GPAT4 or GPAT2
   Evidence: PMID 12573444, 17170135, 17389595

10. MAR00491, EC 2.3.1.15
   5-tetradecenoyl-CoA + sn-glycerol-3-phosphate -> 1-acylglycerol-3P-5-tetrade + CoA  (cytosol)
   Genes: GPAM or GPAT3 or GPAT4 or GPAT2
   Evidence: PMID 12573444, 17170135, 17389595

11. MAR00492, EC 2.3.1.15
   pentadecanoyl-CoA + sn-glycerol-3-phosphate -> 1-acylglycerol-3P-pentade + CoA  (cytosol)
   Genes: GPAM or GPAT3 or GPAT4 or GPAT2
   Evidence: PMID 12573444, 17170135, 17389595

12. MAR00493, EC 2.3.1.15
   palmitoyl-CoA + sn-glycerol-3-phosphate -> 1-acylglycerol-3P-palm + CoA  (cytosol)
   Genes: GPAM or GPAT3 or GPAT4 or GPAT2
   Evidence: PMID 12573444, 17170135, 17389595

13. MAR00494, EC 2.3.1.15
   palmitoleoyl-CoA + sn-glycerol-3-phosphate -> 1-acylglycerol-3P-palmn + CoA  (cytosol)
   Genes: GPAM or GPAT3 or GPAT4 or GPAT2
   Evidence: PMID 12573444, 17170135, 17389595 Closed in the default model.

14. MAR00495, EC 2.3.1.15
   7-hexadecenoyl-CoA + sn-glycerol-3-phosphate -> 1-acylglycerol-3P-7-hexade + CoA  (cytosol)
   Genes: GPAM or GPAT3 or GPAT4 or GPAT2
   Evidence: PMID 12573444, 17170135, 17389595

15. MAR00496, EC 2.3.1.15
   heptadecanoyl-CoA + sn-glycerol-3-phosphate -> 1-acylglycerol-3P-heptade + CoA  (cytosol)
   Genes: GPAM or GPAT3 or GPAT4 or GPAT2
   Evidence: PMID 12573444, 17170135, 17389595

16. MAR00497, EC 2.3.1.15
   (10Z)-heptadecenoyl-CoA + sn-glycerol-3-phosphate -> 1-acylglycerol-3P-10-heptade + CoA  (cytosol)
   Genes: GPAM or GPAT3 or GPAT4 or GPAT2
   Evidence: PMID 12573444, 17170135, 17389595

17. MAR00498, EC 2.3.1.15
   9-heptadecenoyl-CoA + sn-glycerol-3-phosphate -> 1-acylglycerol-3P-9-heptade + CoA  (cytosol)
   Genes: GPAM or GPAT3 or GPAT4 or GPAT2
   Evidence: PMID 12573444, 17170135, 17389595

18. MAR00499, EC 2.3.1.15
   sn-glycerol-3-phosphate + stearoyl-CoA -> 1-acylglycerol-3P-stea + CoA  (cytosol)
   Genes: GPAM or GPAT3 or GPAT4 or GPAT2
   Evidence: PMID 12573444, 17170135, 17389595

19. MAR00500, EC 2.3.1.15
   (13Z)-octadecenoyl-CoA + sn-glycerol-3-phosphate -> 1-acylglycerol-3P-13-octade + CoA  (cytosol)
   Genes: GPAM or GPAT3 or GPAT4 or GPAT2
   Evidence: PMID 12573444, 17170135, 17389595

20. MAR00501, EC 2.3.1.15
   cis-vaccenoyl-CoA + sn-glycerol-3-phosphate -> 1-acylglycerol-3P-cis-vac + CoA  (cytosol)
   Genes: GPAM or GPAT3 or GPAT4 or GPAT2
   Evidence: PMID 12573444, 17170135, 17389595

21. MAR00502, EC 2.3.1.15
   oleoyl-CoA + sn-glycerol-3-phosphate -> 1-acylglycerol-3P-ol + CoA  (cytosol)
   Genes: GPAM or GPAT3 or GPAT4 or GPAT2
   Evidence: PMID 12573444, 17170135, 17389595

22. MAR00503, EC 2.3.1.15
   (9E)-octadecenoyl-CoA + sn-glycerol-3-phosphate -> 1-acylglycerol-3P-9-octade + CoA  (cytosol)
   Genes: GPAM or GPAT3 or GPAT4 or GPAT2
   Evidence: PMID 12573444, 17170135, 17389595

23. MAR00504, EC 2.3.1.15
   (7Z)-octadecenoyl-CoA + sn-glycerol-3-phosphate -> 1-acylglycerol-3P-7-octade + CoA  (cytosol)
   Genes: GPAM or GPAT3 or GPAT4 or GPAT2
   Evidence: PMID 12573444, 17170135, 17389595

24. MAR00505, EC 2.3.1.15
   (6Z,9Z)-octadecadienoyl-CoA + sn-glycerol-3-phosphate -> 1-acylglycerol-3P-6,9-octa + CoA  (cytosol)
   Genes: GPAM or GPAT3 or GPAT4 or GPAT2
   Evidence: PMID 12573444, 17170135, 17389595

25. MAR00506, EC 2.3.1.15
   nonadecanoyl-CoA + sn-glycerol-3-phosphate -> 1-acylglycerol-3P-nanode + CoA  (cytosol)
   Genes: GPAM or GPAT3 or GPAT4 or GPAT2

26. MAR00507, EC 2.3.1.15
   eicosanoyl-CoA + sn-glycerol-3-phosphate -> 1-acylglycerol-3P-eico + CoA  (cytosol)
   Genes: GPAM or GPAT3 or GPAT4 or GPAT2
   Evidence: PMID 12573444, 17170135, 17389595

27. MAR00508, EC 2.3.1.15
   (13Z)-eicosenoyl-CoA + sn-glycerol-3-phosphate -> 1-acylglycerol-3P-13-eicose + CoA  (cytosol)
   Genes: GPAM or GPAT3 or GPAT4 or GPAT2
   Evidence: PMID 12573444, 17170135, 17389595

28. MAR00509, EC 2.3.1.15
   (11Z)-eicosenoyl-CoA + sn-glycerol-3-phosphate -> 1-acylglycerol-3P-11-eico + CoA  (cytosol)
   Genes: GPAM or GPAT3 or GPAT4 or GPAT2
   Evidence: PMID 12573444, 17170135, 17389595

29. MAR00510, EC 2.3.1.15
   9-eicosenoyl-CoA + sn-glycerol-3-phosphate -> 1-acylglycerol-3P-9-eicose + CoA  (cytosol)
   Genes: GPAM or GPAT3 or GPAT4 or GPAT2
   Evidence: PMID 12573444, 17170135, 17389595

30. MAR00511, EC 2.3.1.15
   (8Z,11Z)-eicosadienoyl-CoA + sn-glycerol-3-phosphate -> 1-acylglycerol-3P-8,11-eico + CoA  (cytosol)
   Genes: GPAM or GPAT3 or GPAT4 or GPAT2
   Evidence: PMID 12573444, 17170135, 17389595

31. MAR00512, EC 2.3.1.15
   (5Z,8Z,11Z)-eicosatrienoyl-CoA + sn-glycerol-3-phosphate -> 1-acylglycerol-3P-5,8,11-eico + CoA  (cytosol)
   Genes: GPAM or GPAT3 or GPAT4 or GPAT2
   Evidence: PMID 12573444, 17170135, 17389595

32. MAR00513, EC 2.3.1.15
   heneicosanoyl-CoA + sn-glycerol-3-phosphate -> 1-acylglycerol-3P-heneico + CoA  (cytosol)
   Genes: GPAM or GPAT3 or GPAT4 or GPAT2

33. MAR00514, EC 2.3.1.15
   docosanoyl-CoA + sn-glycerol-3-phosphate -> 1-acylglycerol-3P-docosa + CoA  (cytosol)
   Genes: GPAM or GPAT3 or GPAT4 or GPAT2
   Evidence: PMID 12573444, 17170135, 17389595

34. MAR00515, EC 2.3.1.15
   (13Z)-docosenoyl-CoA + sn-glycerol-3-phosphate -> 1-acylglycerol-3P-13-docose + CoA  (cytosol)
   Genes: GPAM or GPAT3 or GPAT4 or GPAT2
   Evidence: PMID 12573444, 17170135, 17389595

35. MAR00516, EC 2.3.1.15
   (11Z)-docosenoyl-CoA + sn-glycerol-3-phosphate -> 1-acylglycerol-3P-11-docose + CoA  (cytosol)
   Genes: GPAM or GPAT3 or GPAT4 or GPAT2
   Evidence: PMID 12573444, 17170135, 17389595

36. MAR00517, EC 2.3.1.15
   sn-glycerol-3-phosphate + tricosanoyl-CoA -> 1-acylglycerol-3P-trico + CoA  (cytosol)
   Genes: GPAM or GPAT3 or GPAT4 or GPAT2
   Evidence: PMID 12573444, 17170135, 17389595

37. MAR00518, EC 2.3.1.15
   sn-glycerol-3-phosphate + tetracosanoyl-CoA -> 1-acylglycerol-3P-tetraco + CoA  (cytosol)
   Genes: GPAM or GPAT3 or GPAT4 or GPAT2
   Evidence: PMID 12573444, 17170135, 17389595

38. MAR00519, EC 2.3.1.15
   (15Z)-tetracosenoyl-CoA + sn-glycerol-3-phosphate -> 1-acylglycerol-3P-15-tetra + CoA  (cytosol)
   Genes: GPAM or GPAT3 or GPAT4 or GPAT2
   Evidence: PMID 12573444, 17170135, 17389595

39. MAR00520, EC 2.3.1.15
   hexacosanoyl-CoA + sn-glycerol-3-phosphate -> 1-acylglycerol-3P-hexacosa + CoA  (cytosol)
   Genes: GPAM or GPAT3 or GPAT4 or GPAT2
   Evidence: PMID 12573444, 17170135, 17389595

40. MAR00521, EC 2.3.1.15
   hexacosenoyl-CoA + sn-glycerol-3-phosphate -> 1-acylglycerol-3P-hexecose + CoA  (cytosol)
   Genes: GPAM or GPAT3 or GPAT4 or GPAT2
   Evidence: PMID 12573444, 17170135, 17389595

41. MAR00522, EC 2.3.1.15
   linolenoyl-CoA + sn-glycerol-3-phosphate -> 1-acylglycerol-3P-linolen + CoA  (cytosol)
   Genes: GPAM or GPAT3 or GPAT4 or GPAT2
   Evidence: PMID 12573444, 17170135, 17389595

42. MAR00523, EC 2.3.1.15
   (6Z,9Z,12Z,15Z)-octadecatetraenoyl-CoA + sn-glycerol-3-phosphate -> 1-acylglycerol-3P-6,9,12,15-octa + CoA  (cytosol)
   Genes: GPAM or GPAT3 or GPAT4 or GPAT2
   Evidence: PMID 12573444, 17170135, 17389595

43. MAR00524, EC 2.3.1.15
   (8Z,11Z,14Z,17Z)-eicosatetraenoyl-CoA + sn-glycerol-3-phosphate -> 1-acylglycerol-3P-8,11,14,17-eico + CoA  (cytosol)
   Genes: GPAM or GPAT3 or GPAT4 or GPAT2
   Evidence: PMID 12573444, 17170135, 17389595

44. MAR00525, EC 2.3.1.15
   (5Z,8Z,11Z,14Z,17Z)-eicosapentaenoyl-CoA + sn-glycerol-3-phosphate -> 1-acylglycerol-3P-5,8,11,14,17-eico + CoA  (cytosol)
   Genes: GPAM or GPAT3 or GPAT4 or GPAT2
   Evidence: PMID 12573444, 17170135, 17389595

45. MAR00526, EC 2.3.1.15
   (7Z,10Z,13Z,16Z,19Z)-docosapentaenoyl-CoA + sn-glycerol-3-phosphate -> 1-acylglycerol-3P-7,10,13,16,19-docosa + CoA  (cytosol)
   Genes: GPAM or GPAT3 or GPAT4 or GPAT2
   Evidence: PMID 12573444, 17170135, 17389595

46. MAR00527, EC 2.3.1.15
   (9Z,12Z,15Z,18Z,21Z)-tetracosapentaenoyl-CoA + sn-glycerol-3-phosphate -> 1-acylglycerol-3P-9,12,15,18,21-tetra + CoA  (cytosol)
   Genes: GPAM or GPAT3 or GPAT4 or GPAT2
   Evidence: PMID 12573444, 17170135, 17389595

47. MAR00528, EC 2.3.1.15
   (6Z,9Z,12Z,15Z,18Z,21Z)-tetracosahexaenoyl-CoA + sn-glycerol-3-phosphate -> 1-acylglycerol-3P-6,9,12,15,18,21-tetra + CoA  (cytosol)
   Genes: GPAM or GPAT3 or GPAT4 or GPAT2
   Evidence: PMID 12573444, 17170135, 17389595

48. MAR00529, EC 2.3.1.15
   (4Z,7Z,10Z,13Z,16Z,19Z)-docosahexaenoyl-CoA + sn-glycerol-3-phosphate -> 1-acylglycerol-3P-4,7,10,13,16,19-doco + CoA  (cytosol)
   Genes: GPAM or GPAT3 or GPAT4 or GPAT2
   Evidence: PMID 12573444, 17170135, 17389595

49. MAR00530, EC 2.3.1.15
   (11Z,14Z,17Z)-eicosatrienoyl-CoA + sn-glycerol-3-phosphate -> 1-acylglycerol-3P-11,14,17-eico + CoA  (cytosol)
   Genes: GPAM or GPAT3 or GPAT4 or GPAT2
   Evidence: PMID 12573444, 17170135, 17389595

50. MAR00531, EC 2.3.1.15
   13,16,19-docosatrienoyl-CoA + sn-glycerol-3-phosphate -> 1-acylglycerol-3P-13,16,19-doco + CoA  (cytosol)
   Genes: GPAM or GPAT3 or GPAT4 or GPAT2
   Evidence: PMID 12573444, 17170135, 17389595

51. MAR00532, EC 2.3.1.15
   10,13,16,19-docosatetraenoyl-CoA + sn-glycerol-3-phosphate -> 1-acylglycerol-3P-10,13,16,19-doco + CoA  (cytosol)
   Genes: GPAM or GPAT3 or GPAT4 or GPAT2
   Evidence: PMID 12573444, 17170135, 17389595

52. MAR00533, EC 2.3.1.15
   12,15,18,21-tetracosatetraenoyl-CoA + sn-glycerol-3-phosphate -> 1-acylglycerol-3P-12,15,18,21-tetra + CoA  (cytosol)
   Genes: GPAM or GPAT3 or GPAT4 or GPAT2
   Evidence: PMID 12573444, 17170135, 17389595

53. MAR00534, EC 2.3.1.15
   linoleoyl-CoA + sn-glycerol-3-phosphate -> 1-acylglycerol-3P-lin + CoA  (cytosol)
   Genes: GPAM or GPAT3 or GPAT4 or GPAT2
   Evidence: PMID 12573444, 17170135, 17389595

54. MAR00535, EC 2.3.1.15
   gamma-linolenoyl-CoA + sn-glycerol-3-phosphate -> 1-acylglycerol-3P-gamma-lin + CoA  (cytosol)
   Genes: GPAM or GPAT3 or GPAT4 or GPAT2
   Evidence: PMID 12573444, 17170135, 17389595

55. MAR00536, EC 2.3.1.15
   dihomo-gamma-linolenoyl-CoA + sn-glycerol-3-phosphate -> 1-acylglycerol-3P-dihomo-gamma + CoA  (cytosol)
   Genes: GPAM or GPAT3 or GPAT4 or GPAT2
   Evidence: PMID 12573444, 17170135, 17389595

56. MAR00537, EC 2.3.1.15
   arachidonyl-CoA + sn-glycerol-3-phosphate -> 1-acylglycerol-3P-arach + CoA  (cytosol)
   Genes: GPAM or GPAT3 or GPAT4 or GPAT2
   Evidence: PMID 12573444, 17170135, 17389595

57. MAR00538, EC 2.3.1.15
   (7Z,10Z,13Z,16Z)-docosatetraenoyl-CoA + sn-glycerol-3-phosphate -> 1-acylglycerol-3P-7,10,13,16-docosa + CoA  (cytosol)
   Genes: GPAM or GPAT3 or GPAT4 or GPAT2
   Evidence: PMID 12573444, 17170135, 17389595

58. MAR00539, EC 2.3.1.15
   (9Z,12Z,15Z,18Z)-tetracosatetraenoyl-CoA + sn-glycerol-3-phosphate -> 1-acylglycerol-3P-9,12,15,18-tetraco + CoA  (cytosol)
   Genes: GPAM or GPAT3 or GPAT4 or GPAT2
   Evidence: PMID 12573444, 17170135, 17389595

59. MAR00540, EC 2.3.1.15
   (6Z,9Z,12Z,15Z,18Z)-tetracosapentaenoyl-CoA + sn-glycerol-3-phosphate -> 1-acylglycerol-3P-6,9,12,15,18-tetraco + CoA  (cytosol)
   Genes: GPAM or GPAT3 or GPAT4 or GPAT2
   Evidence: PMID 12573444, 17170135, 17389595

60. MAR00541, EC 2.3.1.15
   (4Z,7Z,10Z,13Z,16Z)-docosapentaenoyl-CoA + sn-glycerol-3-phosphate -> 1-acylglycerol-3P-4,7,10,13,16-docosa + CoA  (cytosol)
   Genes: GPAM or GPAT3 or GPAT4 or GPAT2
   Evidence: PMID 12573444, 17170135, 17389595

61. MAR00542, EC 2.3.1.15
   (11Z,14Z)-eicosadienoyl-CoA + sn-glycerol-3-phosphate -> 1-acylglycerol-3P-11,14-eicosa + CoA  (cytosol)
   Genes: GPAM or GPAT3 or GPAT4 or GPAT2
   Evidence: PMID 12573444, 17170135, 17389595

62. MAR00543, EC 2.3.1.15
   (13Z,16Z)-docosadienoyl-CoA + sn-glycerol-3-phosphate -> 1-acylglycerol-3P-13,16-docosa + CoA  (cytosol)
   Genes: GPAM or GPAT3 or GPAT4 or GPAT2
   Evidence: PMID 12573444, 17170135, 17389595

63. MAR00544, EC 2.3.1.15
   10,13,16-docosatrienoyl-CoA + sn-glycerol-3-phosphate -> 1-acylglycerol-3P-10,13,16-docosa + CoA  (cytosol)
   Genes: GPAM or GPAT3 or GPAT4 or GPAT2
   Evidence: PMID 12573444, 17170135, 17389595

64. MAR00673, EC 2.7.1.94
   1-acylglycerol-LD-TG1 pool + ATP -> ADP + H+ + 1-acylglycerol-3P pool  (cytosol)
   Genes: AGK
   KEGG R02757; MetaNetX MNXR107708

65. MAR00588, EC 2.3.1.51
   1-acylglycerol-3P pool + acyl-CoA pool -> CoA + phosphatidate-LD-TAG pool  (cytosol)
   Genes: ABHD5 or AGPAT4 or MBOAT2 or AGPAT5 or AGPAT3 or AGPAT2 or MBOAT1 or LCLAT1 or AGPAT1
   Evidence: PMID 16620771
   KEGG R02241 Closed in the default model.

66. MAR00596, EC 3.1.3.4
   H2O + phosphatidate-LD-TAG pool -> 1,2-diacylglycerol-LD-TAG pool + Pi  (cytosol)
   Genes: PLPP1 or LPIN2 or PLPPR2 or PLPPR4 or PLPPR3 or LPIN3 or LPIN1 or PLPP2 or PLPP5 or PLPP3 or PLPP4
   Evidence: PMID 15258914, 8403799
   KEGG R02239 Closed in the default model.

67. MAR00674, EC 2.7.1.94
   1-acylglycerol-LD-PC pool + ATP -> ADP + H+ + 1-acylglycerol-3P pool  (cytosol)
   Genes: AGK
   KEGG R02757

68. MAR00675, EC 2.7.1.94
   1-acylglycerol-LD-PE pool + ATP -> ADP + H+ + 1-acylglycerol-3P pool  (cytosol)
   Genes: AGK
   KEGG R02757

69. MAR00676, EC 2.7.1.94
   1-acylglycerol-LD-PS pool + ATP -> ADP + H+ + 1-acylglycerol-3P pool  (cytosol)
   Genes: AGK
   KEGG R02757

70. MAR00677, EC 2.7.1.94
   1-acylglycerol-LD-PI pool + ATP -> ADP + H+ + 1-acylglycerol-3P pool  (cytosol)
   Genes: AGK
   KEGG R02757

71. MAR00678, EC 2.7.1.94
   1-acylglycerol-LD-SM pool + ATP -> ADP + H+ + 1-acylglycerol-3P pool  (cytosol)
   Genes: AGK
   KEGG R02757

72. MAR04296, EC 4.2.3.2
   ethanolamine-phosphate + H2O -> acetaldehyde + H+ + NH3 + Pi  (cytosol)
   Genes: ETNPPL
   Evidence: PMID 5498429
   Rhea 17890, 17889; KEGG R00748; MetaNetX MNXR105311 Closed in the default model.

73. MAR04390, EC 3.1.3.1
   DHAP + H2O -> glycerone + Pi  (extracellular)
   Genes: ALPL or ALPP or ALPG or ALPI
   Evidence: PMID 1730777, 3042787
   KEGG R01010; MetaNetX MNXR95764 Closed in the default model.

74. MAR05254, EC 3.1.1.4
   H2O + PC-LD pool -> 2-lysolecithin pool + H+ + fatty acid pool  (lysosome)
   Genes: PLA2G10 or PLA2G3 or PLA2G4C or PLA2G4A or PLA2G2D or PLA2G12A or PLA2G5 or PLA2G12B or PLA2G2F or PLA2G4D or PLB1 or PLA2G4F or JMJD7-PLA2G4B or PLA2G1B or PLAAT3 or PLA2G6 or PLA2G2C or PLA2G4E or PLA2G2A or PLA2G2E or PLA2G4B
   Evidence: PMID 11275266, 14744027, 7356635
   KEGG R01315 Closed in the default model.